One subsystem of Path2Models BMID000000142105, a genome-scale metabolic model of Acidovorax sp. KKS102: 1 reaction and 2 genes.
The model assigns no subsystems; reactions are grouped by the KEGG pathway of their KEGG reaction, so a group may be only a fragment of its pathway. Arrows are two-way because the pipeline did not curate directions.

1. R05440, EC 1.14.12.-
   H(+) + NADH(2-) + ethylbenzene + dioxygen <-> cis-1,2-dihydro-3-ethylcatechol + NAD(+)  (intracellular)
   Genes: C380_09990 or C380_15935

Subsystem: Ethylbenzene degradation